Glutathione metabolism in Cronobacter sakazakii E764
Subsystem of AGORA2 Cronobacter sakazakii E764, a genome-scale metabolic model of Cronobacter sakazakii E764, version 2.01. It holds 13 reactions and 19 genes.

1. Alanyl Aminopeptidase (Cys-Gly) (AMPTASECG), EC 3.4.11.1, 3.4.11.2, 3.4.11.23, 3.4.13.-, 3.4.13.18
   L-cysteinylglycine + Water → L-cysteine + Glycine  (cytosol)
   Genes: UOK_RS0109485 or UOK_RS0108055 or UOK_RS0117145 or UOK_RS0120455 or UOK_RS0109970

2. Gamma-Glutamylcysteine Synthetase (GLUCYS), EC 6.3.2.2
   ATP + L-cysteine + L-glutamate → ADP + gamma-L-Glutamyl-L-cysteine + proton + hydrogenphosphate  (cytosol)
   Genes: WP_038881263.1 or WP_038878356.1 or UOK_RS0101040

3. Glutathione Synthetase (GTHS), EC 6.3.2.3
   ATP + gamma-L-Glutamyl-L-cysteine + Glycine → ADP + Reduced glutathione + proton + hydrogenphosphate  (cytosol)
   Genes: UOK_RS0101965

4. Glutathione: 15-HPETE oxidoreductase (GOR)
   15(S)-HPETE(1-) + 2 Reduced glutathione ⇌ Oxidized glutathione + Water + (15S)-15-Hydroxy-5,8,11-cis-13-trans-eicosatetraenoate  (cytosol)
   Genes: UOK_RS0115965 or WP_004387815.1

5. glutathione disulfide reductase (GTHRD), EC 1.8.1.7
   2 Reduced glutathione + Nicotinamide adenine dinucleotide phosphate ⇌ Oxidized glutathione + proton + Nicotinamide adenine dinucleotide phosphate - reduced  (cytosol)
   Genes: UOK_RS0105085

6. Glutathione Peroxidase (GTHP), EC 1.11.1.9
   2 Reduced glutathione + Hydrogen peroxide → Oxidized glutathione + 2 Water  (cytosol)
   Genes: (UOK_RS0115965 or WP_004387815.1) or (WP_004387815.1 or UOK_RS0115965)

7. Glutathione:poly(4-glutamyl-cysteinyl)glycine 4-glutamylcysteinyltransferase (PGCGGCT)
   (gamma-Glutamylcysteine)n-glycine + Reduced glutathione ⇌ [Glu(-Cys)]n+1-Gly + Glycine  (cytosol)
   Genes: WP_038878899.1

8. (5-L-Glutamyl)-L-Amino-Acid 5-Glutamyltransferase (Cyclizing) (r0568), EC 2.3.2.4
   gamma-L-Glutamyl-L-cysteine → 5-oxoprolinate + L-cysteine  (cytosol)
   Genes: WP_038878603.1 or WP_007868414.1

9. 5-Oxoproline Amidohydrolase (ATP-Hydrolysing) (Ir) (OPAHir), EC 3.5.2.9
   5-oxoprolinate + ATP + 2 Water → ADP + L-glutamate + proton + hydrogenphosphate  (cytosol)
   Genes: UOK_RS0101930 or WP_038878502.1

10. (5-Glutamyl)-peptide:amino-acid 5-glutamyltransferase (5GLUP5T1), EC 2.3.2.2
   L-3-Cyanoalanine + L-glutamate + proton ⇌ gamma-Glutamyl-beta-cyanoalanine + Water  (cytosol)
   Genes: UOK_RS0104870

11. (5-Glutamyl)-peptide:amino-acid 5-glutamyltransferase (5GLUP5T2), EC 2.3.2.2
   L-3-Cyanoalanine + L-glutamate + 2 proton → gamma-Glutamyl-3-aminopropiononitrile + Carbon dioxide + Water  (cytosol)
   Genes: UOK_RS0104870

12. Gamma-glutamyltransferase (GGTA), EC 2.3.2.2
   L-cysteinylglycine + L-glutamate → Reduced glutathione + Water  (cytosol)
   Genes: UOK_RS0104870

13. trypanothione:hydroperoxide oxidoreductase (TPTHOR)
   N1,N8-Bis(glutathionyl)spermidine + Hydroperoxide ⇌ Water + ROH + Trypanothione disulfide  (cytosol)
   Genes: bcp [WP_004386998.1]

Genes: UOK_RS0104870, UOK_RS0109485, UOK_RS0108055, UOK_RS0117145, UOK_RS0120455, UOK_RS0109970, WP_038881263.1, WP_038878356.1, UOK_RS0101040, UOK_RS0115965, WP_004387815.1, UOK_RS0105085, UOK_RS0101965, UOK_RS0101930, WP_038878502.1, WP_038878899.1, bcp, WP_038878603.1, WP_007868414.1